One subsystem of The Consensus Genome-Scale Metabolic Model of Yeast (SysBioChalmers/yeast-GEM), a genome-scale metabolic model of Saccharomyces cerevisiae S288C: 22 reactions and 32 genes.

1. hydrogen peroxide reductase (thioredoxin), EC 1.11.1.15
   H+ + hydrogen peroxide + TRX1 -> 2 H2O + TRX1 disulphide  (peroxisome)
   Genes: (TRX2 and AHP1) or (TRX1 and AHP1)
   Evidence: PMID 14640681
   Note: MetaNetX ID curated (PR #220) | model.S(608,437) curated (PR #222)

2. thioredoxin, EC 1.11.1.15
   H+ + hydrogen peroxide + TRX1 -> 2 H2O + TRX1 disulphide  (nucleus)
   Genes: (TRX2 and DOT5) or (DOT5 and TRX1)
   Evidence: PMID 12730197
   Note: MetaNetX ID curated (PR #220) | model.S(607,795) curated (PR #222)

3. Glutathione S-transferase omega-like 2 (EC 2.5.1.18) (Extracellular mutant protein 4) (Glutathione-dependent dehydroascorbate reductase) (EC 1.8.5.1)
   2 glutathione + dehydroascorbate <-> glutathione disulfide + ascorbate  (peroxisome)
   Genes: GTO1
   Note: added after new annotation (PR #142) | MetaNetX ID curated (PR #220)

4. Deaminated glutathione amidase (dGSH amidase) (EC 3.5.1.-) (Nitrilase homolog 1)
   H2O + N-(4-oxoglutarate)-L-cysteinylglycine <-> 2-oxoglutarate + L-cysteinylglycine  (cytoplasm)
   Genes: NIT2
   Note: added after new annotation (PR #142)

5. L-cysteinylglycine dipeptidase, EC 3.4.13.-
   H2O + L-cysteinylglycine <-> L-cysteine + L-glycine  (cytoplasm)
   Genes: DUG1
   Note: added after new annotation (PR #142)

6. gamma-glutamylcysteine synthetase, EC 6.3.2.2
   ATP + L-cysteine + L-glutamate -> ADP + H+ + L-gamma-glutamyl-L-cysteine + phosphate  (cytoplasm)
   Genes: GSH1

7. glutathione synthetase, EC 6.3.2.3
   ATP + L-gamma-glutamyl-L-cysteine + L-glycine -> ADP + glutathione + H+ + phosphate  (cytoplasm)
   Genes: GSH2

8. g-glutamyltransferase, EC 2.3.2.2, 3.4.19.13
   glutathione + L-alanine -> L-cysteinylglycine + L-gamma-glutamyl-L-alanine  (cytoplasm)
   Genes: ECM38

9. glutathione peridoxase, EC 1.11.1.15, 1.11.1.9
   2 glutathione + hydrogen peroxide -> glutathione disulfide + 2 H2O  (cytoplasm)
   Genes: URE2 or GPX2 or GRX1 or GRX2 or HYR1 or GPX1
   Note: rxnDirection curated (PR #227)

10. glutathione oxidoreductase, EC 1.8.1.7
   glutathione disulfide + H+ + NADPH -> 2 glutathione + NADP(+)  (cytoplasm)
   Genes: (GRX1 and GLR1) or (GRX3 and GLR1) or (GRX2 and GLR1) or (GRX4 and GLR1)

11. (5-glutamyl)-peptide:amino-acid 5-glutamyltransferase, EC 3.4.-.-
   glutathione + H2O -> L-cysteinylglycine + L-glutamate  (cytoplasm)
   Genes: DUG2 and DUG3
   Note: added after new annotation (PR #142)

12. Glutathione-specific gamma-glutamylcyclotransferase (Gamma-GCG) (EC 4.3.2.-)
   glutathione -> L-cysteinylglycine + 5-oxo-L-proline  (cytoplasm)
   Genes: GCG1
   Note: added after new annotation (PR #142)

13. 5-oxo-L-proline amidohydrolase (ATP-hydrolysing), EC 3.5.2.9
   ATP + 2 H2O + 5-oxo-L-proline -> ADP + H+ + L-glutamate + phosphate  (cytoplasm)
   Genes: OXP1
   Note: added after new annotation (PR #142) | MetaNetX ID curated (PR #220)

14. glutathione:dehydroascorbate oxidoreductase, EC 2.5.1.18, 1.8.5.1
   2 glutathione + dehydroascorbate <-> glutathione disulfide + ascorbate  (cytoplasm)
   Genes: ECM4
   Note: added after new annotation (PR #142) | MetaNetX ID curated (PR #220)

15. Deaminated glutathione amidase (dGSH amidase) (EC 3.5.1.-) (Nitrilase homolog 1)
   H2O + N-(4-oxoglutarate)-L-cysteinylglycine <-> 2-oxoglutarate + L-cysteinylglycine  (mitochondrion)
   Genes: NIT2
   Note: added after new annotation (PR #142)

16. S-adenosylmethioninamine:cadaverine 3-aminopropyltransferase, EC 2.5.1.16
   S-adenosylmethioninamine + cadaverine -> 5'-S-methyl-5'-thioadenosine + H+ + aminopropylcadaverine  (cytoplasm)
   Genes: SPE3 or SPE4
   Note: New rxns from databases curation (PR #304)

17. glutathione oxidoreductase, EC 1.8.1.7
   glutathione disulfide + H+ + NADPH -> 2 glutathione + NADP(+)  (mitochondrion)
   Genes: GRX5 and GLR1
   Evidence: PMID 14672937

18. glutathione peroxidase, mitochondria
   2 glutathione + hydrogen peroxide -> glutathione disulfide + 2 H2O  (mitochondrion)
   Genes: GRX5
   Evidence: PMID 12138088
   Note: rxnDirection curated (PR #227)

19. hydrogen peroxide reductase (thioredoxin), EC 1.11.1.15
   H+ + hydrogen peroxide + TRX1 -> 2 H2O + TRX1 disulphide  (cytoplasm)
   Genes: (TSA2 and TRX2) or (TSA2 and TRX1)
   Evidence: PMID 15210711
   Note: MetaNetX ID curated (PR #220) | model.S(601,435) curated (PR #222)

20. thioredoxin reductase (NADPH), EC 1.8.1.9
   NADPH + TRX1 disulphide -> NADP(+) + TRX1  (cytoplasm)
   Genes: (TRR1 and TRX2) or (TRR1 and TRX1) or TRR1
   Note: alternative MetaNetX ID MNXR137353 (PR #220) | model.S(601,796) curated (PR #222)

21. hydrogen peroxide reductase (thioredoxin), EC 1.11.1.15
   H+ + hydrogen peroxide + TRX1 -> 2 H2O + TRX1 disulphide  (mitochondrion)
   Genes: PRX1 and TRX3
   Evidence: PMID 10821871
   Note: MetaNetX ID curated (PR #220) | model.S(606,436) curated (PR #222)

22. thioredoxin reductase (NADPH), EC 1.8.1.7, 1.8.1.9
   NADPH + TRX1 disulphide -> NADP(+) + TRX1  (mitochondrion)
   Genes: (TRX3 and TRR2) or (TRX3 and GLR1)
   Evidence: PMID 15701801
   Note: alternative MetaNetX ID MNXR137353 (PR #220) | model.S(606,797) curated (PR #222)

Genes: ECM38, GSH1, GRX1, GLR1, GRX3, GRX2, GRX4, GRX5, URE2, GPX2, HYR1, GPX1, GSH2, TSA2, TRX2, TRX1, PRX1, TRX3, AHP1, DOT5, TRR1, TRR2, DUG2, DUG3, GCG1, OXP1, ECM4, GTO1, DUG1, NIT2, SPE3, SPE4

Subsystem: Glutathione metabolism